One subsystem of Path2Models BMID000000142789, a genome-scale metabolic model of Streptococcus mutans GS-5: 1 reaction and 4 genes.
The model assigns no subsystems; reactions are grouped by the KEGG pathway of their KEGG reaction, so a group may be only a fragment of its pathway. Arrows are two-way because the pipeline did not curate directions.

1. Acetyl-CoA:carbon-dioxide ligase (ADP-forming), EC 6.4.1.2
   H(+) + malonyl-CoA(5-) + ADP + phosphate <=> acetyl-CoA(4-) + ATP + bicarbonate  (intracellular)
   Genes: SMUGS5_07850 or SMUGS5_07855 or SMUGS5_07860 or SMUGS5_07870

Genes: SMUGS5_07850, SMUGS5_07855, SMUGS5_07860, SMUGS5_07870

Subsystem: Aflatoxin biosynthesis